Biosynthesis of vancomycin group antibiotics in Planctomyces brasiliensis (strain ATCC 49424 / DSM 5305 / JCM 21570 / NBRC 103401 / IFAM 1448)
Subsystem of Path2Models BMID000000140993, a genome-scale metabolic model of Planctomyces brasiliensis (strain ATCC 49424 / DSM 5305 / JCM 21570 / NBRC 103401 / IFAM 1448). It holds 1 reaction and 4 genes.
The model assigns no subsystems; reactions are grouped by the KEGG pathway of their KEGG reaction, so a group may be only a fragment of its pathway. Arrows are two-way because the pipeline did not curate directions.

1. dTDPglucose 4,6-hydro-lyase (MNXR5009_i), EC 4.2.1.46
   H2O + dTDP-4-dehydro-6-deoxy-alpha-D-glucose <-> dTDP-alpha-D-glucose  (intracellular)
   Genes: Plabr_0532 or Plabr_2765 or Plabr_4162 or MetaCyc_GH5Q_2800_MONOMER